filtered-Reactions.tbl (DriesClose/Validation-PaRMMoSaHN): mevalonate pathway III (archaea)
Organism: an organism or community that the file does not name
7 reactions and 5 genes.

- 2 Acetyl-CoA <=> CoA + Acetoacetyl-CoA in the cytosol. Acetyl-CoA:acetyl-CoA C-acetyltransferase (EC 2.3.1.16, 2.3.1.9), encoded by EABAIN_08110 or EABAIN_09725.
- H2O + Acetyl-CoA + Acetoacetyl-CoA => H+ + CoA + HMG-CoA in the cytosol. acetyl-CoA:acetoacetyl-CoA C-acetyltransferase (thioester-hydrolysing, carboxymethyl-forming) (EC 2.3.3.10, 4.1.3.5), encoded by EABAIN_08115.
- 2 H+ + 2 NADPH + HMG-CoA => 2 NADP + CoA + Mevalonic acid in the cytosol. (R)-Mevalonate:NADP+ oxidoreductase (CoA acylating) (EC 1.1.1.34), encoded by EABAIN_08105.
- Acetyl-CoA + Butyryl-CoA <=> CoA + 3-Oxohexanoyl-CoA in the cytosol. butanoyl-CoA:acetyl-CoA C-butanoyltransferase (EC 2.3.1.9, 2.3.1.16), encoded by EABAIN_08110 or EABAIN_09725.
- Isopentenyl phosphate <=> DMAP in the cytosol. Isopentenyl phosphate isomerase (EC 5.3.3.2), encoded by EABAIN_02240.
- H+ + ATP + Isopentenyl phosphate <=> ADP + Isopentenyldiphosphate in the cytosol. isopentenyl phosphate kinase (EC 2.7.4.26), no gene assigned.
- Isopentenyldiphosphate <=> DMAPP in the cytosol. Isopentenyl-diphosphate delta3-delta2-isomerase (EC 5.3.3.2), encoded by EABAIN_02240.

Genes: EABAIN_08110, EABAIN_09725, EABAIN_02240, EABAIN_08115, EABAIN_08105